One subsystem of AGORA2 Streptococcus agalactiae GB00965, a genome-scale metabolic model of Streptococcus agalactiae GB00965, version 2.01: 22 reactions and 28 genes.

reaction | equation | compartment | EC | gene rule | PMID
homoserine O-trans-acetylase | Acetyl-CoA + L-homoserine <-> O-Acetyl-L-homoserine + CoA | cytosol | 2.3.1.31 | - | -
O-Acetyl-L-homoserine acetate-lyase | O-Acetyl-L-homoserine + Reduced thioredoxin + thiosulfate(2-) <-> Acetate + H+ + L-homocysteine + Sulfite + Oxidized thioredoxin | cytosol | 2.5.1.49 | - | -
cysteine synthase (Thiosulfate) | O-Acetyl-L-serine + Reduced thioredoxin + thiosulfate(2-) <-> Acetate + L-cysteine + H+ + Sulfite + Oxidized thioredoxin | cytosol | 2.5.1.47 | SAG0373_RS0104855 | -
Cysteine Desulfhydrase | L-cysteine + H2O -> Hydrogen sulfide + Ammonium + Pyruvate | cytosol | 4.4.1.1 | WP_000568321.1 or SAG0373_RS0100615 | -
cysteine synthase | O-Acetyl-L-serine + Hydrogen sulfide -> Acetate + L-cysteine + H+ | cytosol | 2.5.1.47 | 1154964.3.962_5.peg | -
3-sulfolactate bisulfite-lyase | 3-Sulfolactate <-> H+ + Pyruvate + Sulfite | cytosol | - | gloA [WP_001116199.1] or SAG0373_RS0108585 | -
L-methionine-S-oxide reductase, reversible | L-Methionine Sulfoxide + Reduced thioredoxin <-> H2O + L-methionine + Oxidized thioredoxin | cytosol | 1.8.4.13, 1.8.4.14 | SAG0373_RS0108725 | -
Methionine Adenosyltransferase | ATP + H2O + L-methionine -> S-Adenosyl-L-methionine + phosphate + Diphosphate | cytosol | 2.5.1.6 | SAG0373_RS0100795 | -
Methyltransferase | 5 Methyltetrahydropteroyltri L glutamate + S-Adenosyl-L-homocysteine + H+ <-> S-Adenosyl-L-methionine + Tetrahydropteroyltri L glutamate | cytosol | 2.1.1.- | SAG0373_RS0102560 or WP_000241563.1 | -
S-adenosyl-L-methionine:S-adenosyl-L-methionine 3-amino-3-carboxypropyltransferase | 3 S-Adenosyl-L-methionine <-> 3 5-Methylthioadenosine + 4 H+ + Nicotianamine | cytosol | - | SAG0373_RS0104855 | -
homocysteine S-methyltransferase | S-Adenosyl-L-methionine + L-homocysteine -> S-Adenosyl-L-homocysteine + H+ + L-methionine | cytosol | 2.1.1.10 | 1154964.3.561.peg | -
Adenosylhomocysteinase | S-Adenosyl-L-homocysteine + H2O <-> Adenosine + L-homocysteine | cytosol | 3.3.1.1 | WP_000128167.1 or SAG0373_RS0109400 or WP_000158743.1 | -
Cystathionine Beta-Synthase | L-homocysteine + L-serine -> L-cystathionine + H2O | cytosol | 4.2.1.22 | 1154964.3.962_5.peg | -
cystathionine b-lyase | L-cystathionine + H2O -> L-homocysteine + Ammonium + Pyruvate | cytosol | 4.4.1.8 | 1154964.3.123_18.peg | -
Homocysteine Methyltransferase | L-homocysteine + S-Methyl-L-methionine -> H+ + 2 L-methionine | cytosol | 2.1.1.10 | WP_000532327.1 or SAG0373_RS0102820 | -
5-MethyltetrahydrofolateL-homocysteine S-methyltransferase | 5-Methyltetrahydrofolate + L-homocysteine <-> H+ + L-methionine + 5,6,7,8-Tetrahydrofolate | cytosol | 2.1.1.13 | - | -
5 methyltetrahydropteroyltriglutamate homocysteine S methyltransferase | 5 Methyltetrahydropteroyltri L glutamate + L-homocysteine -> L-methionine + Tetrahydropteroyltri L glutamate | cytosol | 2.1.1.14 | 1154964.3.509_18.peg | -
S-adenosylhomocysteine nucleosidase reversible | S-Adenosyl-L-homocysteine + H2O <-> Adenine + S-Ribosyl-L-homocysteine | cytosol | 3.2.2.9 | SAG0373_RS0108830 and SAG0373_RS0108830 | -
S-ribosylhomocysteine cleavage enzyme | S-Ribosyl-L-homocysteine -> 4,5-dihydroxy-2,3-pentanedione + L-homocysteine | cytosol | 4.4.1.21 | WP_000159885.1 or SAG0373_RS0104715 | -
3-Mercaptolactate:NAD+ Oxidoreductase | 3-Mercaptolactate + NAD+ <-> H+ + 3-mercaptopyruvate + NADH | cytosol | 1.1.1.27 | QOR44_RS04470 [WP_000127487.1] or SAG0373_RS0101695 or WP_000197049.1 or SAG0373_RS0105095 | -
Serine acetyltransferase (EC 2.3.1.30) | Acetyl-CoA + L-serine -> O-Acetyl-L-serine + CoA | cytosol | 2.3.1.30 | 1154964.3.1213_1.peg | -
L-Serine Ammonia-Lyase Ec:4.3.1.17 | L-serine -> Ammonium + Pyruvate | cytosol | 4.3.1.17 | SAG0373_RS0103665 and SAG0373_RS0103670 | -

Genes: SAG0373_RS0102560, WP_000241563.1, WP_000128167.1, SAG0373_RS0109400, WP_000158743.1, SAG0373_RS0108830, SAG0373_RS0104855, WP_000568321.1, SAG0373_RS0100615, 1154964.3.962_5.peg, 1154964.3.123_18.peg, 1154964.3.561.peg, WP_000532327.1, SAG0373_RS0102820, QOR44_RS04470, SAG0373_RS0101695, WP_000197049.1, SAG0373_RS0105095, SAG0373_RS0100795, SAG0373_RS0108725, 1154964.3.509_18.peg, WP_000159885.1, SAG0373_RS0104715, 1154964.3.1213_1.peg, gloA, SAG0373_RS0108585, SAG0373_RS0103665, SAG0373_RS0103670

Subsystem: Methionine and cysteine metabolism